Starch and sucrose metabolism in an organism or community that the file does not name
Subsystem of new_model_v3 (LewisLabUCSD/celegans_reconciliation), a genome-scale metabolic model of an organism or community that the file does not name. It holds 15 reactions and 21 genes.

- H+ + UDP-D-glucuronate => CO2 + UDP-D-xylose in the cytosol. UDP-D-glucuronate carboxy-lyase (UDP-D-xylose-forming), encoded by D2096.4.
- UDP-D-xylose => in the cytosol. UDP-4-dehydro-6-deoxy-D-glucose demand, encoded by NA.
- H2O + Cellobiose => 2 D-Glucose in the cytosol. cellobiose glucohydrolase, encoded by C50F7.10 or E02H9.5.
- UDPglucose => H+ + UDP + non-branching glycogen in the cytosol. glycogenin; glycogen synthase, encoded by (M116.2 or F56B6.4 or T25E12.5) and Y46G5A.31.
- non-branching glycogen => Glycogen C6H10O5 in the cytosol. 1,4-alpha-D-Glucan:1,4-alpha-D-glucan 6-alpha-D-(1,4-alpha-D-glucano)-transferase, encoded by T04A8.7.
- 0.5 Phosphate + Glycogen C6H10O5 => 0.5 D-Glucose 1-phosphate + 0.5 Limited dextrin 1 in the cytosol. glycogen phosphorylase, encoded by T22F3.3.
- Limited dextrin 1 => Limited dextrin 2 in the cytosol. dextrin transglycosylase, encoded by R06A4.8.
- 0.2 H2O + Limited dextrin 2 => 0.2 D-Glucose + 0.8 Limited dextrin 3 in the cytosol. Dextrin 6-alpha-D-glucanohydrolase, encoded by R06A4.8.
- Phosphate + Limited dextrin 3 => D-Glucose 1-phosphate in the cytosol. dextrin phosphorylase, encoded by T22F3.3.
- Glycogen C6H10O5 => in the cytosol. glycogen sink, encoded by NA.
- H2O + Maltose => 2 alpha-D-Glucose in the cytosol. maltose glucohydrolase, encoded by D2096.3 or R05F9.12.
- alpha-D-Glucose 6-phosphate + UDPglucose => H+ + UDP + alpha,alpha-Trehalose 6-phosphate in the cytosol. trehalose 6-phosphate synthase, encoded by ZK54.2 or F19H8.1.
- H2O + alpha,alpha-Trehalose 6-phosphate => Phosphate + Trehalose in the cytosol. Trehalose-6-phosphate phosphohydrolase, encoded by H13N06.3.
- H2O + Trehalose => 2 D-Glucose in the cytosol. alpha,alpha-trehalose glucohydrolase, encoded by F57B10.7 or T05A12.2 or W05E10.4 or F15A2.2 or C23H3.7.
- Trehalose => in the cytosol. trehalose sink, encoded by NA.